# ABC transporters - Bacillus anthracis Vollum
KEGG pathway banv02010
Organism: Bacillus anthracis Vollum (Prokaryotes > Bacteria > Bacilli > Bacillus)
The steps and any description are KEGG's general ones. This genome's genes are matched to them by orthology.
Class: Environmental Information Processing > Membrane transport

The ATP-binding cassette (ABC) transporters form one of the largest known protein families, and are widespread in bacteria, archaea, and eukaryotes. They couple ATP hydrolysis to active transport of a wide variety of substrates such as ions, sugars, lipids, sterols, peptides, proteins, and drugs. The structure of a prokaryotic ABC transporter usually consists of three components; typically two integral membrane proteins each having six transmembrane segments, two peripheral proteins that bind and hydrolyze ATP, and a periplasmic (or lipoprotein) substrate-binding protein. Many of the genes for the three components form operons as in fact observed in many bacterial and archaeal genomes. On the other hand, in a typical eukaryotic ABC transporter, the membrane spanning protein and the ATP-binding protein are fused, forming a multi-domain protein with the membrane-spanning domain (MSD) and the nucleotide-binding domain (NBD).

Interactions and regulation (reference wiring, genes placed by orthology)
  Key: -> activation, -| inhibition, => induced expression, =| repressed expression, --- binding, -+- dissociation, ..> indirect effect, -/- lost interaction, ... state change.
  Orthophosphate is linked to the complex of pstB + pstA + pstC + pstS (relation type not given)
  Orthophosphoric monoester is linked to the complex of phnC + phnE + phnD (relation type not given)
  Teichoic acid is linked to the complex of tagH + DJ46_4164 [tagG] (relation type not given)
  Alkanesulfonate is linked to the complex of ssuB + DJ46_1685 [ssuC] + DJ46_1686 [ssuA] (relation type not given)
  4-Amino-5-hydroxymethyl-2-methylpyrimidine/N-Formyl-4-amino-5-aminomethyl-2-methylpyrimidine is linked to the complex of DJ46_5206 [thiZ] + DJ46_5207 [thiX] + DJ46_5208 [thiY] (relation type not given)
  L-Aspartate/L-Glutamate/L-Glutamine is linked to the complex of DJ46_5098 [peb1A] + DJ46_5099 [peb1B]/DJ46_5100 [peb1B] + DJ46_5097 [peb1C] (relation type not given)
  Hemine is linked to the complex of DJ46_1999 [hrtA] + DJ46_2000 [hrtB] (relation type not given)
  Bacitracin is linked to the complex of DJ46_4717 [bcrA] + DJ46_4716 [bcrB] (relation type not given)
  Spermidine/Putrescine is linked to the complex of DJ46_122 [potA] + DJ46_123 [potB] + DJ46_124 [potC] + DJ46_125 [potD] (relation type not given)
  Fe3+ is linked to the complex of DJ46_551 [afuC]/DJ46_162 [afuC] + DJ46_553 [afuB]/DJ46_164 [afuB] + DJ46_552 [afuA]/DJ46_4155 [afuA]/DJ46_159 [afuA] (relation type not given)
  Molybdate is linked to the complex of modB + modA (relation type not given)
  L-Cystine is linked to the complex of tcyC + tcyB + tcyA (relation type not given)
  Bacitracin is linked to the complex of DJ46_3742 [bceA] + DJ46_3741 [bceB] (relation type not given)
  L-Arginine/L-Lysine/L-Histidine is linked to the complex of artP + artQ + artM (relation type not given)
  Maltose/Maltodextrin is linked to DJ46_2925 [msmX] (relation type not given)
  Betaine/Choline/L-Proline is linked to the complex of proV + DJ46_1562 [proW] + DJ46_1564 [proX] (relation type not given)
  Betaine/Choline/L-Proline is linked to the complex of proV + DJ46_1079 [opuC] (relation type not given)
  Galactose oligosaccharide/Cyclomaltodextrin/Maltodextrin is linked to the complex of DJ46_2925 [msmX] + DJ46_2920 [ganQ] + DJ46_2921 [ganP] + cycB (relation type not given)
  L-Valine/L-Leucine/L-Isoleucine is linked to the complex of DJ46_742 [livF] + DJ46_741 [livG] + DJ46_744 [livM] + DJ46_743 [livH] + DJ46_740 [livK] (relation type not given)
  Melibiose/Raffinose/Isomaltotriose is linked to DJ46_2925 [msmX] (relation type not given)
  Mannitol/D-Sorbitol is linked to DJ46_2925 [msmX] (relation type not given)
  D-Methionine is linked to the complex of metN/DJ46_4748 [metN]/DJ46_4584 [metN] + metI/DJ46_4749 [metI]/DJ46_4583 [metI] + DJ46_3895 [metQ] group (DJ46_3895 [metQ], DJ46_3896 [metQ], DJ46_4750 [metQ], DJ46_4585 [metQ]) (relation type not given)
  Sucrose/Maltose/alpha,alpha-Trehalose is linked to DJ46_2925 [msmX] (relation type not given)
  Oligopeptide is linked to the complex of DJ46_32 [oppF] + DJ46_31 [oppD] + DJ46_30 [oppC] + DJ46_29 [oppB] + DJ46_845 [oppA] group (DJ46_845 [oppA], DJ46_28 [oppA], DJ46_640 [oppA], DJ46_2359 [oppA], DJ46_2360 [oppA], DJ46_2361 [oppA], DJ46_1622 [oppA], DJ46_5839 [oppA], DJ46_678 [oppA], DJ46_4598 [oppA], DJ46_4603 [oppA]) (relation type not given)
  Cellobiose is linked to DJ46_2925 [msmX] (relation type not given)
  alpha-1,5-L-Arabinobiose/alpha-1,5-L-Arabinotriose/alpha-1,5-L-Arabinotetraose is linked to DJ46_2925 [msmX] (relation type not given)
  Chitobiose is linked to DJ46_2925 [msmX] (relation type not given)
  Manganese is linked to the complex of DJ46_1942 [mntA] + DJ46_1941 [mntB] + fimA (relation type not given)
  Fe(III)hydroxamate is linked to the complex of DJ46_3436 [fhuD] + DJ46_3437 [fhuB] (relation type not given)
  D-Glucose/D-Mannose is linked to DJ46_2925 [msmX] (relation type not given)
  Adenosine/Inosine/Uridine is linked to the complex of DJ46_2632 [bmpA] + DJ46_2628 [nupC] + DJ46_2631 [nupA] + DJ46_2629 [nupB] (relation type not given)
  Zinc cation is linked to the complex of DJ46_3189 [znuC] + DJ46_3188 [znuB] + DJ46_839 [znuA]/DJ46_5637 [znuA] (relation type not given)
  AI-2/D-Ribose/D-Xylose is linked to the complex of ccmA + DJ46_5127 [rbsC] + DJ46_5128 [rbsB] (relation type not given)
  Biotin is linked to DJ46_2403 [bioY]/DJ46_3831 [bioY] (relation type not given)
  AI-2 is linked to the complex of ccmA + DJ46_1738 [lsrD] + DJ46_1739 [lsrC] + lsrB (relation type not given)
  Biotin is linked to the complex of DJ46_1425 [ecfT]/DJ46_2099 [ecfT]/DJ46_4537 [ecfT] + DJ46_4535 [ecfA1] + DJ46_2403 [bioY]/DJ46_3831 [bioY] + DJ46_4536 [ecfA2] (relation type not given)
  sn-Glycerol 3-phosphate is linked to the complex of DJ46_5024 [ugpC] + DJ46_5026 [ugpE] + DJ46_5025 [ugpA] + DJ46_5027 [ugpB] (relation type not given)

Genes
  DJ46_1686: ABC transporter, substrate-binding , aliphatic sulfonates family protein [K15553]
  DJ46_1685: binding--dependent transport system inner membrane component family protein [K15554]
  ssuB (DJ46_1687): aliphatic sulfonates import ATP-binding protein SsuB [K15555; EC 7.6.2.14]
  DJ46_5208: thiamine biosynthesis [K15598]
  DJ46_5207: binding--dependent transport system inner membrane component family protein [K15599]
  DJ46_5206: ABC transporter family protein [K15600]
  modA (DJ46_4611): molybdate ABC transporter, periplasmic molybdate-binding protein [K02020]
  modB (DJ46_4609): molybdate ABC transporter, permease protein [K02018]
  DJ46_552: bacterial extracellular solute-binding family protein [K02012]
  DJ46_4155: bacterial extracellular solute-binding family protein [K02012]
  DJ46_159: putative 2-aminoethylphosphonate ABC transporter, periplasmic 2-aminoethylphosphonate-binding protein [K02012]
  DJ46_553: binding--dependent transport system inner membrane component family protein [K02011]
  DJ46_164: putative 2-aminoethylphosphonate ABC transporter, permease protein [K02011]
  DJ46_551: ABC transporter family protein [K02010; EC 7.2.2.7]
  DJ46_162: ABC transporter family protein [K02010; EC 7.2.2.7]
  DJ46_125: bacterial extracellular solute-binding family protein [K11069]
  DJ46_124: binding--dependent transport system inner membrane component family protein [K11070]
  DJ46_123: binding--dependent transport system inner membrane component family protein [K11071]
  DJ46_122: polyamine ABC transporter, ATP-binding family protein [K11072; EC 7.6.2.11]
  DJ46_1564: bacterial extracellular solute-binding s, 3 family protein [K02002]
  DJ46_1562: binding--dependent transport system inner membrane component family protein [K02001]
  proV (DJ46_1563): glycine betaine/L-proline transport ATP binding subunit [K02000; EC 7.6.2.9]
  DJ46_1079: binding--dependent transport system inner membrane component family protein [K05845, K05846]
  proV (DJ46_1078): glycine betaine/L-proline transport ATP binding subunit [K05847; EC 7.6.2.9]
  DJ46_2925: ABC transporter family protein [K10112; EC 7.5.2.-]
  cycB (DJ46_2922): cyclodextrin-binding protein [K15770]
  DJ46_2921: binding--dependent transport system inner membrane component family protein [K15771]
  DJ46_2920: binding--dependent transport system inner membrane component family protein [K15772]
  DJ46_2632: basic membrane family protein [K07335]
  DJ46_2629: branched-chain amino acid transport system / permease component family protein [K23535]
  DJ46_2628: branched-chain amino acid transport system / permease component family protein [K23536]
  DJ46_2631: ABC transporter family protein [K23537]
  DJ46_5128: periplasmic binding s and sugar binding domain of LacI family protein [K10439]
  DJ46_5127: branched-chain amino acid transport system / permease component family protein [K10440]
  ccmA (DJ46_5126): heme ABC exporter, ATP-binding protein CcmA [K10441; EC 7.5.2.7]
  rbsD (DJ46_5125): D-ribose pyranase [K06726; EC 5.4.99.62]
  DJ46_5027: bacterial extracellular solute-binding family protein [K05813]
  DJ46_5025: binding--dependent transport system inner membrane component family protein [K05814]
  DJ46_5026: binding--dependent transport system inner membrane component family protein [K05815]
  DJ46_5024: ABC transporter family protein [K05816; EC 7.6.2.10]
  pstS (DJ46_5172): phosphate binding family protein [K02040]
  pstS (DJ46_3179): phosphate binding family protein [K02040]
  pstC (DJ46_5173): phosphate ABC transporter, permease protein PstC [K02037]
  pstC (DJ46_3178): phosphate ABC transporter, permease protein PstC [K02037]
  pstA (DJ46_3177): phosphate ABC transporter, permease protein PstA [K02038]
  pstA (DJ46_5174): phosphate ABC transporter, permease protein PstA [K02038]
  pstB (DJ46_3176): phosphate ABC transporter, ATP-binding protein [K02036; EC 7.3.2.1]
  phnD (DJ46_2459): phosphate/phosphite/phosphonate ABC transporter, periplasmic binding family protein [K02044]
  phnE (DJ46_2456): phosphonate ABC transporter, permease protein PhnE [K02042]
  phnE (DJ46_2457): phosphonate ABC transporter, permease protein PhnE [K02042]
  phnC (DJ46_2458): phosphonate ABC transporter, ATP-binding protein [K02041; EC 7.3.2.2]
  DJ46_5098: bacterial extracellular solute-binding s, 3 family protein [K10039]
  DJ46_5099: amino ABC transporter, permease , 3-TM region, His/Glu/Gln/Arg/opine family domain protein [K10040]
  DJ46_5100: amino ABC transporter, permease , 3-TM region, His/Glu/Gln/Arg/opine family domain protein [K10040]
  DJ46_5097: ABC transporter family protein [K10041; EC 7.4.2.1]
  tcyA (DJ46_5327): L-cystine-binding protein tcyA [K02424]
  tcyB (DJ46_5328): L-cystine transport system permease protein tcyB [K10009]
  tcyC (DJ46_5329): L-cystine import ATP-binding protein TcyC [K10010; EC 7.4.2.1]
  artP (DJ46_3063): amino acid ABC transporter [K23059]
  artQ (DJ46_3062): arginine transport system permease protein ArtQ [K17077]
  artM (DJ46_3061): arginine transport ATP-binding protein ArtM [K23060; EC 7.4.2.1]
  DJ46_740: putative substrate binding protein of ABC transporter system [K01999]
  DJ46_743: branched-chain amino acid transport system / permease component family protein [K01997]
  DJ46_744: branched-chain amino acid transport system / permease component family protein [K01998]
  DJ46_741: ABC transporter family protein [K01995]
  DJ46_742: ABC transporter family protein [K01996]
  DJ46_3895: NLPA lipofamily protein [K02073]
  DJ46_3896: NLPA lipofamily protein [K02073]
  DJ46_4750: NMT1/THI5 like family protein [K02073]
  DJ46_4585: NLPA lipofamily protein [K02073]
  metI (DJ46_3897): methionine import system permease protein metI [K02072]
  DJ46_4749: binding--dependent transport system inner membrane component family protein [K02072]
  DJ46_4583: binding--dependent transport system inner membrane component family protein [K02072]
  metN (DJ46_3898): methionine import ATP-binding protein MetN [K02071]
  DJ46_4748: ABC transporter family protein [K02071]
  DJ46_4584: ABC transporter family protein [K02071]
  DJ46_845: bacterial extracellular solute-binding s, 5 Middle family protein [K15580]
  DJ46_28: bacterial extracellular solute-binding s, 5 Middle family protein [K15580]
  DJ46_640: bacterial extracellular solute-binding s, 5 Middle family protein [K15580]
  DJ46_2359: bacterial extracellular solute-binding s, 5 Middle family protein [K15580]
  DJ46_2360: bacterial extracellular solute-binding s, 5 Middle family protein [K15580]
  DJ46_2361: bacterial extracellular solute-binding s, 5 Middle family protein [K15580]
  DJ46_1622: bacterial extracellular solute-binding s, 5 Middle family protein [K15580]
  DJ46_5839: bacterial extracellular solute-binding s, 5 Middle family protein [K15580]
  DJ46_678: bacterial extracellular solute-binding s, 5 Middle family protein [K15580]
  DJ46_4598: bacterial extracellular solute-binding s, 5 Middle family protein [K15580]
  DJ46_4603: bacterial extracellular solute-binding s, 5 Middle family protein [K15580]
  DJ46_29: binding--dependent transport system inner membrane component family protein [K15581]
  DJ46_30: binding--dependent transport system inner membrane component family protein [K15582]
  DJ46_31: hypothetical protein [K15583]
  DJ46_32: ABC transporter family protein [K10823]
  DJ46_3436: periplasmic binding family protein [K23227]
  DJ46_3437: ABC 3 transport family protein [K23228]
  fimA (DJ46_1940): manganese ABC transporter substrate-binding lipoprotein [K19975]
  DJ46_1941: ABC 3 transport family protein [K19976]
  DJ46_1942: ABC transporter family protein [K19973; EC 7.2.2.5]
  DJ46_839: periplasmic solute binding family protein [K09815]
  DJ46_5637: yodA lipocalin-like domain protein [K09815]
  DJ46_3188: ABC 3 transport family protein [K09816]
  DJ46_3189: ABC transporter family protein [K09817; EC 7.2.2.20]
  DJ46_2403: bioY family protein [K03523]
  DJ46_3831: bioY family protein [K03523]
  DJ46_1425: cobalt transport family protein [K16785]
  DJ46_2099: cobalt transport family protein [K16785]
  DJ46_4537: cobalt transport family protein [K16785]
  DJ46_4535: ABC transporter family protein [K16786; EC 7.-.-.-]
  DJ46_4536: ABC transporter family protein [K16787; EC 7.-.-.-]
  lsrB (DJ46_1737): autoinducer 2-binding protein lsrB [K10555]
  DJ46_1739: branched-chain amino acid transport system / permease component family protein [K10556]
  DJ46_1738: branched-chain amino acid transport system / permease component family protein [K10557]
  ccmA (DJ46_1740): heme ABC exporter, ATP-binding protein CcmA [K10558]
  DJ46_4164: ABC-2 type transporter family protein [K09692]
  tagH (DJ46_4163): teichoic acids export ATP-binding TagH domain protein [K09693; EC 7.5.2.4]
  DJ46_2000: ftsX-like permease family protein [K09813]
  DJ46_1999: ABC transporter family protein [K09814; EC 7.6.2.-]
  DJ46_4716: ABC-2 transporter family protein [K19310]
  DJ46_4717: ABC transporter family protein [K19309]
  DJ46_3741: ftsX-like permease family protein [K11632]
  DJ46_3742: ABC transporter family protein [K11631]
  DJ46_2605: lantibiotic protection ABC transporter permease subunit, MutE/EpiE family protein [K20491]
  DJ46_2604: lantibiotic protection ABC transporter permease subunit, MutG family protein [K20492]
  DJ46_2606: lantibiotic protection ABC transporter, ATP-binding subunit [K20490]
  ftsX (DJ46_4078): cell division protein ftsX [K09811]
  ftsE (DJ46_4079): cell division ATP-binding protein FtsE [K09812]
  DJ46_2991: ABC-2 transporter family protein [K16919]
  DJ46_2990: ABC transporter family protein [K16921]
  DJ46_5324: putative multidrug resistance ABC transporter ATP-binding/permease protein YheI [K18889]
  DJ46_2451: ABC transporter family protein [K18889]
  DJ46_2450: ABC transporter family protein [K18890]
  DJ46_5325: ABC transporter transmembrane region family protein [K18890]
  DJ46_763: ABC transporter family protein [K18104; EC 7.6.2.2]
  DJ46_1232: ABC transporter family protein [K18887]
  DJ46_1233: ABC transporter family protein [K18888]
  cydC (DJ46_754): thiol reductant ABC exporter, CydC subunit [K16012]
  cydD (DJ46_753): thiol reductant ABC exporter, CydD subunit [K16013]
  ccmA (DJ46_1382): heme ABC exporter, ATP-binding protein CcmA [K18231]
  DJ46_4073: miro-like family protein [K18231]
  DJ46_1314: ABC transporter family protein [K19350]

Compounds on the reference map, across all species
Orthophosphate; L-Glutamate; D-Glucose; Heme; Manganese; Glycine; Zinc cation; L-Alanine; L-Lysine; L-Aspartate; Glutathione; Sulfate; L-Arginine; L-Glutamine; L-Serine; Copper; L-Ornithine; L-Phenylalanine; Urea; Nitrite; Sucrose; sn-Glycerol 3-phosphate; D-Fructose; Oligopeptide; Dipeptide; Choline; Glycerol; Biotin; D-Ribose; L-Leucine; Putrescine; L-Histidine; myo-Inositol; N-Acetyl-D-glucosamine; L-Proline; L-Amino acid; D-Mannose; Cobalt ion; D-Xylose; L-Valine; Cellobiose; L-Threonine; Maltose; Adenosine; Lactose; Nitrate; Taurine; Riboflavin; L-Arabinose; HCO3-; Nickel; Inosine; Uridine; Spermidine; Thiosulfate; Deoxyguanosine; D-Galacturonate; Lipopolysaccharide; Thiamine; Xylitol; Guanosine; Mannitol; L-Isoleucine; 5-Aminolevulinate; Pectate; Cytidine; Carnitine; L-Cystine; Raffinose; Erythritol; Deoxyuridine; Deoxyadenosine; Betaine; D-Sorbitol; D-Methionine; Phospholipid; Deoxycytidine; Choline sulfate; Cyclomaltodextrin; alpha,alpha-Trehalose; Orthophosphoric monoester; Hydroxyproline; Inositol 1-phosphate; 4-Trimethylammoniobutanoate; 4-Amino-5-hydroxymethyl-2-methylpyrimidine; Sodium cation; Cyanate; D-Allose; Phthalate; Xylobiose; Bacitracin; Chitobiose; Nopaline; D-Rhamnose; Xanthosine; Lipoprotein; Maltotriose; Maltodextrin; Oleandomycin; Isomaltotriose; Digalacturonate; 2-Aminoethylphosphonate; Galactose oligosaccharide; Methyl beta-D-galactoside; (E)-4-(Trimethylammonio)but-2-enoate; Octopine; Ciprofloxacin; Melibiose; Deoxyinosine; Vitamin B12; Fe(III)hydroxamate; Fe(III)dicitrate; Fe-enterobactin; Molybdate; Norfloxacin; Capsular polysaccharide; Lipo-oligosaccharide; Teichoic acid; Hemine; Sparfloxacin; Moxifloxacin; Polymyxin B; Colistin sulfate; Fe2+; Fe3+; Alkanesulfonate; Coelichelin; AI-2; Mannopine; Nickel(2+); N-Formyl-4-amino-5-aminomethyl-2-methylpyrimidine; alpha-1,5-L-Arabinobiose; alpha-1,5-L-Arabinotriose; alpha-1,5-L-Arabinotetraose; Aldotetraouronic acid; Tungstate; D-Galactofuranose; S-Methyl-L-cysteine; Maltotetraose
